A KEGG organism pathway
Organism: Dolichospermum sp. DET69 (Prokaryotes > Bacteria > Cyanobacteriota > Dolichospermum)
The steps and any description are KEGG's general ones. This genome's genes are matched to them by orthology.
Only part of this genome's gene assignments is listed here.

Genes:
* rplA (EZY12_07620): large subunit ribosomal protein L1 [K02863]
* rplK (EZY12_07615): large subunit ribosomal protein L11 [K02867]
* rplN (EZY12_11045): large subunit ribosomal protein L14 [K02874]
* rplP (EZY12_11030): large subunit ribosomal protein L16 [K02878]
* rplQ (EZY12_11120): large subunit ribosomal protein L17 [K02879]
* rplT (EZY12_19010): large subunit ribosomal protein L20 [K02887]
* rplU (EZY12_26605): large subunit ribosomal protein L21 [K02888]
* rplV (EZY12_11020): large subunit ribosomal protein L22 [K02890]
* rplY (EZY12_02325): large subunit ribosomal protein L25 [K02897]
* rpmA (EZY12_26600): large subunit ribosomal protein L27 [K02899]
* rpmE (EZY12_11140): large subunit ribosomal protein L31 [K02909]
* EZY12_00035: 50S ribosomal protein L32 [K02911]
* rpmG (EZY12_24455): large subunit ribosomal protein L33 [K02913]
* rpmH (EZY12_04140): large subunit ribosomal protein L34 [K02914]
* rpmI (EZY12_19015): large subunit ribosomal protein L35 [K02916]
* rpmJ (EZY12_11100): large subunit ribosomal protein L36 [K02919]
* rplE (EZY12_11055): large subunit ribosomal protein L5 [K02931]
* rplL (EZY12_07630): large subunit ribosomal protein L7/L12 [K02935]
* rplI (EZY12_11475): large subunit ribosomal protein L9 [K02939]
* rpsK (EZY12_11110): small subunit ribosomal protein S11 [K02948]
* EZY12_25440: 30S ribosomal protein S12 [K02950]
* rpsM (EZY12_11105): small subunit ribosomal protein S13 [K02952]
* rpsN (EZY12_08470): small subunit ribosomal protein S14 [K02954]
* rpsO (EZY12_16820): small subunit ribosomal protein S15 [K02956]
* rpsP (EZY12_00190): small subunit ribosomal protein S16 [K02959]
* rpsQ (EZY12_11040): small subunit ribosomal protein S17 [K02961]
* rpsR (EZY12_24450): small subunit ribosomal protein S18 [K02963]
* rpsS (EZY12_11015): small subunit ribosomal protein S19 [K02965]
* rpsB (EZY12_16045): small subunit ribosomal protein S2 [K02967]
* rpsC (EZY12_11025): small subunit ribosomal protein S3 [K02982]
* rpsD (EZY12_19320): small subunit ribosomal protein S4 [K02986]
* rpsE (EZY12_11075): small subunit ribosomal protein S5 [K02988]
* rpsG (EZY12_25445): small subunit ribosomal protein S7 [K02992]
* rpsH (EZY12_11060): small subunit ribosomal protein S8 [K02994]
* rpsI (EZY12_11135): small subunit ribosomal protein S9 [K02996]

This pathway is Ribosome - Dolichospermum sp. DET69.
KEGG pathway dot03010
Class: Genetic Information Processing > Translation
